tetrapyrrole biosynthesis II (from glycine) in an organism or community that the file does not name
Subsystem of filtered-Reactions.tbl (DriesClose/Validation-PaRMMoSaHN), a genome-scale metabolic model of an organism or community that the file does not name. It holds 3 reactions and 3 genes.

1. 5-aminolevulinate hydro-lyase (adding 5-aminolevulinate and cyclizing; porphobilinogen-forming) (rxn00029_c0), EC 4.2.1.24
   2 5-Aminolevulinate -> H+ + 2 H2O + Porphobilinogen  (cytosol)
   Genes: OCPOBL_05745

2. porphobilinogen:(4-[2-carboxyethyl]-3-[carboxymethyl]pyrrol-2-yl)methyltransferase (hydrolysing) (rxn00060_c0), EC 2.5.1.61, 4.3.1.8
   H2O + 4 Porphobilinogen -> 4 NH3 + Hydroxymethylbilane  (cytosol)
   Genes: OCPOBL_05735 or OCPOBL_05740

3. Hydroxymethylbilane hydro-lyase(cyclizing) (rxn02264_c0), EC 4.2.1.75
   Hydroxymethylbilane <-> H2O + UroporphyrinogenIII  (cytosol)
   Genes: OCPOBL_05740